EMBL GEMs Prevotella multiformis DSM 16608: genome-scale metabolic model of Prevotella multiformis DSM 16608
Built automatically with CarveMe from the RefSeq genome (Machado et al. 2018, PMID 30192979).

The model has 1234 reactions, 940 metabolites and 394 genes. Metabolites by compartment: cytosol 618, periplasm 177, extracellular space 145.
The model file names no subsystems; reactions are grouped by the subsystem or pathway that their identifiers have in BiGG, VMH, KEGG or MetaCyc, so a group may be only a fragment of its pathway.

Subsystems (reactions, genes):
- Exchange and demand reactions: 142, 0
- Cell Envelope Biosynthesis: 120, 27
- Transport, Inner Membrane: 103, 20
- Glycerophospholipid metabolism: 103, 7
- Nucleotide Salvage Pathway: 98, 40
- Cofactor and Prosthetic Group Biosynthesis: 75, 59
- Transport, Outer Membrane Porin: 71, 4
- Transport: 47, 22
- Transport, extracellular: 43, 11
- Alternate Carbon Metabolism: 41, 40
- Inorganic Ion Transport and Metabolism: 24, 10
- Purine and Pyrimidine Biosynthesis: 22, 22
- Membrane Lipid Metabolism: 19, 5
- Glycolysis / Gluconeogenesis: 18, 20
- Tyrosine, Tryptophan, and Phenylalanine Metabolism: 18, 17
- Lipopolysaccharide Biosynthesis / Recycling: 17, 17
- Methionine Metabolism: 14, 8
- Murein Recycling: 13, 9
- Murein Biosynthesis: 12, 6
- Folate Metabolism: 12, 8
- Cysteine Metabolism: 10, 11
- Reactions with no subsystem: 10, 8
- Threonine and Lysine Metabolism: 10, 7
- Oxidative Phosphorylation: 9, 10
- Glycine and Serine Metabolism: 9, 9
- Membrane Metabolism: 9, 0
- Pentose phosphate pathway: 9, 6
- Transport, Outer Membrane: 8, 1
- Alanine and Aspartate Metabolism: 8, 9
- Nitrogen metabolism: 7, 5
- Histidine metabolism: 6, 4
- Vitamins and Cofactor Biosynthesis: 6, 2
- Citric Acid Cycle: 5, 4
- Fatty Acid Metabolism: 5, 0
- Glutamate metabolism: 5, 6
- Valine, leucine, and isoleucine metabolism: 5, 2
- NAD Metabolism: 5, 6
- Pyruvate metabolism: 4, 6
- Nucleotide Metabolism: 4, 4
- TCA cycle: 4, 2
- Pyrimidine metabolism: 4, 3
- Central Metabolism: 4, 5
- Anaplerotic Reactions: 4, 3
- Arginine and proline metabolism: 3, 5
- Starch metabolism: 3, 2
- Butanoate metabolism: 3, 2
- Amino Acid Metabolism: 3, 4
- Galactose metabolism: 3, 1
- Glycine, serine, alanine, and threonine metabolism: 3, 2
- Lipids: 2, 1
- Fatty Acid Degradation: 2, 1
- Propanoate metabolism: 2, 2
- Nucleotides: 2, 1
- Purine metabolism: 2, 1
- Folate biosynthesis: 2, 2
- Riboflavin metabolism: 2, 2
- Glucan Metabolism: 2, 1
- Methylglyoxal Metabolism: 2, 1
- Membrane bioenergetics: 2, 1
- Biomass and maintenance functions: 2, 3
- Energy Metabolism: 2, 2
- Ubiquinone and other terpenoid-quinone biosynthesis: 1, 1
- Aminosugars metabolism: 1, 0
- Nucleotides and nucleic acids: 1, 1
- IMP Biosynthesis: 1, 1
- Phenylalanine, tyrosine and tryptophan biosynthesis: 1, 2
- Starch and sucrose metabolism: 1, 1
- Lysine biosynthesis: 1, 1
- Fatty acid activation: 1, 1
- Fatty acid synthesis: 1, 0
- Respiratory chain: 1, 2
- Glycine, serine and threonine metabolism: 1, 0
- One carbon pool by folate: 1, 1
- Putative Transporters: 1, 1
- Glyoxylate Metabolism: 1, 1
- Glycogen Metabolism: 1, 1
- Glutathione metabolism: 1, 2
- Nitrite metabolism: 1, 1
- Tyrosine metabolism: 1, 1
- Amino acids and related molecules: 1, 1
- Laminarine Metabolism: 1, 1
- Fructose and mannose metabolism: 1, 1
- Nicotinate and nicotinamide metabolism: 1, 1
- Nitrate Reduction Pathway: 1, 0
- Glyoxylate and dicarboxylate metabolism: 1, 0
- Oxidoreduction of electron transfer metabolites: 1, 0
- FUM transport: 1, 1
- Lipopolysaccharide biosynthesis: 1, 1
- Cofactor and Prosthetic Group Metabolism: 1, 3
- Thiamine metabolism: 1, 0
- Sulfur metabolism: 1, 0

Biomass reaction Biomass reaction: 0.000215957 10-Formyltetrahydrofolate + 0.497466 L-Alanine + 0.000215957 S-Adenosyl-L-methionine + 0.286451 L-Arginine + 0.233442 L-Asparagine + 0.233442 L-Aspartate + 52.4155 ATP + 0.00504062 Calcium + 0.00504062 Chloride + 0.000557809 Coenzyme A + 9.68419e-05 Co2+ + 0.129292 CTP + 0.000686609 Cu2+ + 0.0886878 L-Cysteine + 0.0253397 DATP + 0.0261638 DCTP + 0.0261638 DGTP + 0.0253397 DTTP + 0.000215957 Flavin adenine dinucleotide oxidized + 0.00650293 Fe2+ + 0.00756142 Fe3+ + 0.254849 L-Glutamine + 0.254849 L-Glutamate + 0.59329 Glycine + 0.208303 GTP + 47.0666 H2O + 0.0917461 L-Histidine + 0.281354 L-Isoleucine + 0.189029 Potassium + 0.436303 L-Leucine + 0.332324 L-Lysine + 0.148832 L-Methionine + 0.00840103 Magnesium + 0.000215957 5,10-Methylenetetrahydrofolate + 0.000669178 Mn2+ + 9.68419e-05 Menaquinol 8 + 0.00177318 Nicotinamide adenine dinucleotide + 0.000432883 Nicotinamide adenine dinucleotide phosphate + 0.179414 L-Phenylalanine + 0.214074 L-Proline + 0.000215957 Pyridoxal 5'-phosphate + 0.000215957 Riboflavin + 0.208977 L-Serine + 0.004201 Sulfate + 0.000215957 5,6,7,8-Tetrahydrofolate + 0.000215957 Thiamine diphosphate + 0.245675 L-Threonine + 0.0550478 L-Tryptophan + 0.133541 L-Tyrosine + 0.0968419 Undecaprenyl-diphospho-N-acetylmuramoyl-(N-acetylglucosamine)-L-ala-D-glu-meso-2,6-diaminopimeloyl-D-ala-D-ala + 0.139553 UTP + 0.409798 L-Valine + 0.000330231 Zinc => 52.2462 ADP + 52.2462 H+ + 52.242 Phosphate + 0.749462 Diphosphate